Pathway: Biosynthesis of various siderophores - Microbulbifer sp. CNSA002
KEGG pathway mcns00975
Organism: Microbulbifer sp. CNSA002 (Prokaryotes > Bacteria > other Gammaproteobacteria > Microbulbifer)
Genes are placed on KEGG's reference pathway by orthology. The organism may not use every step.
Only part of this genome's gene assignments is listed here.
Class: Metabolism > Biosynthesis of other secondary metabolites

[Petrobactin biosynthesis, spermidine => petrobactin (module M01060, partly present)]
1. 3-Dehydroshikimate => 3,4-Dihydroxybenzoate. 3-Dehydroshikimate <=> 3,4-Dihydroxybenzoate + H2O (R01627, EC 4.2.1.118). Catalysed by 3-dehydroshikimate dehydratase: ACG1BZ_20145.
2. 3,4-Dihydroxybenzoate => (3,4-Dihydroxybenzoyl)adenylate. ATP + 3,4-Dihydroxybenzoate <=> Diphosphate + (3,4-Dihydroxybenzoyl)adenylate (R12576, EC 6.2.1.62). Catalysed by 3,4-dihydroxybenzoate---[aryl-carrier protein] ligase: ACG1BZ_20135.
3. (3,4-Dihydroxybenzoyl)adenylate => 3,4-Dihydroxybenzoyl-[aryl-carrier protein]. (3,4-Dihydroxybenzoyl)adenylate + Aryl-carrier protein <=> AMP + 3,4-Dihydroxybenzoyl-[aryl-carrier protein] (R12577, EC 6.2.1.62). Catalysed by 3,4-dihydroxybenzoate---[aryl-carrier protein] ligase: ACG1BZ_20135.
4. New starting compound: Spermidine + Citrate => N-Citryl-spermidine. Spermidine + Citrate + ATP <=> N-Citryl-spermidine + AMP + Diphosphate (R12596, EC 6.3.2.-). Catalysed by spermidine-citrate ligase: ACG1BZ_20125.
5. N-Citryl-spermidine => N8,N'8-Citryl-bis(spermidine). Reaction R12598.
6. N8,N'8-Citryl-bis(spermidine) => N1-(3,4-Dihydroxybenzoyl)-N8,N'8-citryl-bis(spermidine). N8,N'8-Citryl-bis(spermidine) + 3,4-Dihydroxybenzoyl-[aryl-carrier protein] <=> N1-(3,4-Dihydroxybenzoyl)-N8,N'8-citryl-bis(spermidine) + Aryl-carrier protein (R12600). Catalysed by petrobactin synthase: ACG1BZ_20140.
7. From the product of step 4: N-Citryl-spermidine + 3,4-Dihydroxybenzoyl-[aryl-carrier protein] => N1-(3,4-Dihydroxybenzoyl)-N8-citryl spermidine. N-Citryl-spermidine + 3,4-Dihydroxybenzoyl-[aryl-carrier protein] <=> N1-(3,4-Dihydroxybenzoyl)-N8-citryl spermidine + Aryl-carrier protein (R12597). Catalysed by petrobactin synthase: ACG1BZ_20140.
8. N1-(3,4-Dihydroxybenzoyl)-N8-citryl spermidine => N1-(3,4-Dihydroxybenzoyl)-N8,N'8-citryl-bis(spermidine). Reaction R12599.
9. N1-(3,4-Dihydroxybenzoyl)-N8,N'8-citryl-bis(spermidine) => Petrobactin. N1-(3,4-Dihydroxybenzoyl)-N8,N'8-citryl-bis(spermidine) + 3,4-Dihydroxybenzoyl-[aryl-carrier protein] <=> Petrobactin + Aryl-carrier protein (R12601). Catalysed by petrobactin synthase: ACG1BZ_20140.

[Further reactions]
* Links L-Aspartate 4-semialdehyde and L-2,4-Diaminobutanoate. L-Glutamate + L-Aspartate 4-semialdehyde <=> 2-Oxoglutarate + L-2,4-Diaminobutanoate (R06977, EC 2.6.1.76). Catalysed by diaminobutyrate-2-oxoglutarate transaminase: ectB (ACG1BZ_11570).
